EMBL GEMs Rickettsia raoultii IM16: genome-scale metabolic model of Rickettsia raoultii IM16
Built automatically with CarveMe from the RefSeq genome (Machado et al. 2018, PMID 30192979).

The model has 844 reactions, 697 metabolites and 204 genes. Metabolites by compartment: cytosol 478, periplasm 121, extracellular space 98.
The model file names no subsystems; reactions are grouped by the subsystem or pathway that their identifiers have in BiGG, VMH, KEGG or MetaCyc, so a group may be only a fragment of its pathway.

Subsystems (reactions, genes):
- Cell Envelope Biosynthesis: 113, 25
- Glycerophospholipid metabolism: 109, 7
- Exchange and demand reactions: 101, 0
- Transport, Inner Membrane: 71, 9
- Cofactor and Prosthetic Group Biosynthesis: 68, 43
- Transport: 50, 10
- Nucleotide Salvage Pathway: 34, 15
- Transport, extracellular: 31, 8
- Murein Recycling: 25, 8
- Inorganic Ion Transport and Metabolism: 25, 10
- Alternate Carbon Metabolism: 19, 8
- Transport, Outer Membrane Porin: 17, 1
- Lipopolysaccharide Biosynthesis / Recycling: 17, 12
- Membrane Lipid Metabolism: 13, 7
- Murein Biosynthesis: 11, 6
- Threonine and Lysine Metabolism: 9, 7
- Transport, Outer Membrane: 8, 0
- Valine, leucine, and isoleucine metabolism: 8, 3
- Citric Acid Cycle: 8, 7
- Oxidative Phosphorylation: 8, 12
- Folate Metabolism: 7, 2
- Cysteine Metabolism: 6, 7
- Lysine metabolism: 6, 3
- Fatty Acid Metabolism: 6, 1
- Glycolysis / Gluconeogenesis: 5, 2
- Pentose phosphate pathway: 5, 1
- Reactions with no subsystem: 4, 4
- Nucleotide Metabolism: 3, 3
- Pyrimidine metabolism: 3, 2
- Folate biosynthesis: 3, 1
- Glycine and Serine Metabolism: 3, 2
- PHAs Metabolism: 2, 1
- TCA cycle: 2, 1
- Alanine and Aspartate Metabolism: 2, 2
- Aromatic Compound degradation: 2, 0
- Purine and Pyrimidine Biosynthesis: 2, 2
- Methionine Metabolism: 2, 0
- Galactose metabolism: 2, 0
- Glutamate metabolism: 2, 2
- Pyruvate metabolism: 2, 0
- Anaplerotic Reactions: 2, 2
- Biomass and maintenance functions: 2, 2
- Arginine and proline metabolism: 2, 1
- Glycine, serine, alanine, and threonine metabolism: 2, 1
- Aminosugars metabolism: 1, 0
- Nucleotides: 1, 1
- ATP-driven transport: 1, 3
- Secondary transporters: 1, 0
- Vitamins and Cofactor Biosynthesis: 1, 1
- Purine metabolism: 1, 0
- DGLU transport: 1, 0
- Glyoxylate and dicarboxylate metabolism: 1, 1
- Butanoate metabolism: 1, 0
- Citrate cycle (TCA cycle): 1, 1
- Channel-type facilitator: 1, 1
- Carbohydrates and related molecules: 1, 0
- Other: 1, 0
- Nitrite metabolism: 1, 1
- Photorespiration/Glyoxylate Degredation: 1, 0
- Amino Acid Metabolism: 1, 0
- Central Metabolism: 1, 1
- Oxidoreduction of electron transfer metabolites: 1, 1
- Sulfur metabolism: 1, 0
- Cofactor and Prosthetic Group Metabolism: 1, 2
- Tyrosine, Tryptophan, and Phenylalanine Metabolism: 1, 1
- Aminosugar metabolism: 1, 1

Biomass reaction Biomass reaction: 0.000215957 10-Formyltetrahydrofolate + 0.497466 L-Alanine + 0.000215957 S-Adenosyl-L-methionine + 0.286451 L-Arginine + 0.233442 L-Asparagine + 0.233442 L-Aspartate + 52.4155 ATP + 0.00504062 Calcium + 0.00504062 Chloride + 0.000557809 Coenzyme A + 9.68419e-05 Co2+ + 0.129292 CTP + 0.000686609 Cu2+ + 0.0886878 L-Cysteine + 0.0253397 DATP + 0.0261638 DCTP + 0.0261638 DGTP + 0.0253397 DTTP + 0.000215957 Flavin adenine dinucleotide oxidized + 0.00650293 Fe2+ + 0.00756142 Fe3+ + 0.254849 L-Glutamine + 0.254849 L-Glutamate + 0.59329 Glycine + 0.208303 GTP + 47.0666 H2O + 0.0917461 L-Histidine + 0.281354 L-Isoleucine + 0.189029 Potassium + 0.436303 L-Leucine + 0.332324 L-Lysine + 0.148832 L-Methionine + 0.00840103 Magnesium + 0.000215957 5,10-Methylenetetrahydrofolate + 0.000669178 Mn2+ + 9.68419e-05 Menaquinol 8 + 0.00177318 Nicotinamide adenine dinucleotide + 0.000432883 Nicotinamide adenine dinucleotide phosphate + 0.179414 L-Phenylalanine + 0.214074 L-Proline + 0.000215957 Pyridoxal 5'-phosphate + 0.000215957 Riboflavin + 0.208977 L-Serine + 0.004201 Sulfate + 0.000215957 5,6,7,8-Tetrahydrofolate + 0.000215957 Thiamine diphosphate + 0.245675 L-Threonine + 0.0550478 L-Tryptophan + 0.133541 L-Tyrosine + 0.0968419 Undecaprenyl-diphospho-N-acetylmuramoyl-(N-acetylglucosamine)-L-ala-D-glu-meso-2,6-diaminopimeloyl-D-ala-D-ala + 0.139553 UTP + 0.409798 L-Valine + 0.000330231 Zinc => 52.2462 ADP + 52.2462 H+ + 52.242 Phosphate + 0.749462 Diphosphate